GCM_P1_P5 (itsamit/GCM): Glutathione metabolism
Organism: an organism or community that the file does not name
8 reactions and 18 genes.
The model file names no subsystems; reactions are grouped by the subsystem or pathway that their identifiers have in BiGG, VMH, KEGG or MetaCyc, so a group may be only a fragment of its pathway.

1. Glutathione:hydrogen-peroxide oxidoreductase, EC 1.11.1.9
   H2O2 + 2 GSH → 2 H2O + Oxidized  (c0bsp)
   Genes: fig|6666666.1000596.peg.500 or fig|6666666.1000596.peg.500

2. Thiosulfate:thiol sulfurtransferase, EC 2.8.1.3
   2 GSH + H2S2O3 ⇌ H+ + Sulfite + Oxidized + H2S  (c0bsp)
   Genes: fig|6666666.1000596.peg.3933 or fig|6666666.1000596.peg.2293

3. glutathione gamma glutamylaminopeptidase, EC 2.3.2.2, 3.4.19.13
   H2O + GSH ⇌ L-Glutamate + Cys-Gly  (c0bsp)
   Genes: fig|6666666.1000596.peg.4754

4. L cysteinylglycine dipeptidase, EC 3.4.11.1, 3.4.11.2, 3.4.11.23
   H2O + Cys-Gly ⇌ Glycine + L-Cysteine  (c0bsp)
   Genes: fig|6666666.1000596.peg.4179 or fig|6666666.1000596.peg.47 or fig|6666666.1000596.peg.2186 or fig|6666666.1000596.peg.3492 or fig|6666666.1000596.peg.3077 or fig|6666666.1000596.peg.1863

5. 5 oxo L proline amidohydrolase ATP hydrolysing, EC 3.5.2.9
   5-Oxoproline + 2 H2O + ATP → ADP + Phosphate + L-Glutamate + H+  (c0bsp)
   Genes: fig|6666666.1000596.peg.3686

6. L cysteinylglycine dipeptidase, EC 3.4.11.1, 3.4.11.2, 3.4.11.23
   Cys-Gly + H2O ⇌ Glycine + L-Cysteine  (c0ml)
   Genes: fig|6666666.1000594.peg.1934 or fig|6666666.1000594.peg.1577 or fig|6666666.1000594.peg.1949 or fig|6666666.1000594.peg.2121 or fig|6666666.1000594.peg.2319

7. glutathione gamma glutamylaminopeptidase, EC 2.3.2.2, 3.4.19.13
   Cys-Gly + L-Glutamate → GSH + H2O  (c0ml)
   Genes: unknown gene

8. Thiosulfate:thiol sulfurtransferase, EC 2.8.1.3
   2 GSH + H2S2O3 ⇌ Oxidized + H+ + Sulfite + H2S  (c0ml)
   Genes: fig|6666666.1000594.peg.1712 or fig|6666666.1000594.peg.1798